One subsystem of 2025-01-21-mbm-glucose-gf (C-CoMP-STC/GEM-mit1002), a genome-scale metabolic model of an organism or community that the file does not name: 6 reactions and 3 genes.
The model file names no subsystems; reactions are grouped by the subsystem or pathway that their identifiers have in BiGG, VMH, KEGG or MetaCyc, so a group may be only a fragment of its pathway.

1. D-Fructose-1,6-bisphosphate 1-phosphohydrolase, EC 3.1.3.11
   H2O + D-fructose-1,6-bisphosphate → Phosphate + D-fructose-6-phosphate  (cytosol)
   Genes: 162_gene

2. D-arabino-hex-3-ulose-6-phosphate isomerase, EC 5.3.1.27
   D-fructose-6-phosphate → D-arabino-6-Phospho-hex-3-ulose  (cytosol)

3. D-fructose-1,6-bisphosphate D-glyceraldehyde-3-phosphate-lyase (glycerone-phosphate-forming), EC 4.1.2.13
   D-fructose-1,6-bisphosphate ⇌ Glycerone-phosphate + Glyceraldehyde3-phosphate  (cytosol)
   Genes: 842_gene

4. S-(hydroxymethyl)glutathione synthase, EC 4.4.1.22
   GSH + Formaldehyde ⇌ S-(Hydroxymethyl)glutathione  (cytosol)

5. S-(hydroxymethyl)glutathione dehydrogenase, EC 1.1.1.284, 1.-.-.-
   NAD + S-(Hydroxymethyl)glutathione ⇌ NADH + H+ + S-Formylglutathione  (cytosol)
   Genes: 2985_gene

6. methanol:NAD+ oxidoreductase, EC 1.1.1.244
   NADH + Formaldehyde + H+ → NAD + Methanol  (cytosol)

Genes: 2985_gene, 162_gene, 842_gene

Subsystem: Methane metabolism